Sulfur cycle - Escherichia albertii
KEGG pathway eal01320
Organism: Escherichia albertii (Prokaryotes > Bacteria > Enterobacteria > Escherichia)
The steps and any description are KEGG's general ones. This genome's genes are matched to them by orthology.
Only part of this genome's gene assignments is listed here.
Class: Pathway map

Sulfur is one of the six most common chemical elements CHNOPS that constitute living organisms. This map shows a biogeochemical cycle of sulfur compounds and how different microorganisms are responsible for chemical transformations under different environments including atmospheric, hydrospheric and lithospheric environments. Details of chemical reactions and responsible enzymes are shown in map00920 for Sulfur metabolism. Here chemical transformations are represented by KEGG modules, including sulfur reduction from elemental sulfur to hydrogen sulfide by sulfur-reducing bacteria and archaea, sulfide oxidation from hydrogen sulfide to elemental sulfur by sulfur-oxidizing phototrophs, sulfur oxidataion from thiosulfate to sulfate by sulfur-oxidizing chemotrophs, dissimilatory sulfate reduction by sulfate-reducing bacteria and archaea, and assimilatory sulfate reduction by both prokaryotes and eukaryotes excluding animals.

Assimilatory sulfate reduction, sulfate => H2S (module M00176, complete in this genome)
1) Sulfate => Adenylyl sulfate. ATP + Sulfate <=> Diphosphate + Adenylyl sulfate (R00529, EC 2.7.7.4). Catalysed by sulfate adenylyltransferase subunit 1: cysN (EAKF1_ch3242); sulfate adenylyltransferase subunit 2: cysD (EAKF1_ch3241).
2) Adenylyl sulfate => 3'-Phosphoadenylyl sulfate. ATP + Adenylyl sulfate <=> ADP + 3'-Phosphoadenylyl sulfate (R00509, EC 2.7.1.25). Catalysed by adenylylsulfate kinase: cysC (EAKF1_ch3243).
3) 3'-Phosphoadenylyl sulfate => Sulfite. Thioredoxin + 3'-Phosphoadenylyl sulfate <=> Thioredoxin disulfide + Sulfite + Adenosine 3',5'-bisphosphate (R02021, EC 1.8.4.8). Catalysed by phosphoadenosine phosphosulfate reductase: cysH (EAKF1_ch3239).
4) Sulfite => Hydrogen sulfide. Hydrogen sulfide + 3 NADP+ + 3 H2O <=> Sulfite + 3 NADPH + 3 H+ (R00858, EC 1.8.1.2). Catalysed by sulfite reductase (NADPH) flavoprotein alpha-component: cysJ (EAKF1_ch3237); sulfite reductase (NADPH) hemoprotein beta-component: cysI (EAKF1_ch3238).

Further reactions
* Hydrogen sulfide => L-Cysteine. O-Acetyl-L-serine + Hydrogen sulfide <=> L-Cysteine + Acetate (R00897, EC 2.5.1.47). Catalysed by cysteine synthase: cysK (EAKF1_ch3588c).

Modules complete in this genome
* Cysteine biosynthesis, serine => cysteine (M00021)
* Assimilatory sulfate reduction, sulfate => H2S (M00176)
